Transport, Inner Membrane in an organism or community that the file does not name (part 2 of 2)
Subsystem of iECABU_c1320 (pascalaldo/bigg_models_data), a genome-scale metabolic model of an organism or community that the file does not name. It holds 333 reactions and 238 genes.
The model file names no subsystems; reactions are grouped by the subsystem or pathway that their identifiers have in BiGG, VMH, KEGG or MetaCyc, so a group may be only a fragment of its pathway.

171. maltohexaose transport via ABC system (periplasm) (MALTHXabcpp)
   ATP [cytosol] + H2O [cytosol] + Maltohexaose [periplasm] => ADP [cytosol] + H+ [cytosol] + Maltohexaose [cytosol] + Phosphate [cytosol]
   Genes: ECABU_c45590 and ECABU_c45580 and ECABU_c45570 and ECABU_c45600

172. maltopentaose transport via ABC system (periplasm) (MALTPTabcpp)
   ATP [cytosol] + H2O [cytosol] + Maltopentaose [periplasm] => ADP [cytosol] + H+ [cytosol] + Maltopentaose [cytosol] + Phosphate [cytosol]
   Genes: ECABU_c45590 and ECABU_c45580 and ECABU_c45570 and ECABU_c45600

173. Maltotriose transport via ABC system (periplasm) (MALTTRabcpp), EC 3.6.3
   ATP [cytosol] + H2O [cytosol] + Maltotriose [periplasm] => ADP [cytosol] + H+ [cytosol] + Maltotriose [cytosol] + Phosphate [cytosol]
   Genes: ECABU_c45590 and ECABU_c45580 and ECABU_c45570 and ECABU_c45600

174. maltotetraose transport via ABC system (periplasm) (MALTTTRabcpp), EC 3.6.3
   ATP [cytosol] + H2O [cytosol] + Maltotetraose [periplasm] => ADP [cytosol] + H+ [cytosol] + Maltotetraose [cytosol] + Phosphate [cytosol]
   Genes: ECABU_c45590 and ECABU_c45580 and ECABU_c45570 and ECABU_c45600

175. maltose transport via ABC system (periplasm) (MALTabcpp), EC 3.6.3.19
   ATP [cytosol] + H2O [cytosol] + Maltose [periplasm] => ADP [cytosol] + H+ [cytosol] + Maltose [cytosol] + Phosphate [cytosol]
   Genes: ECABU_c45590 and ECABU_c45580 and ECABU_c45570 and ECABU_c45600

176. maltose transport via PEP:Pyr PTS (periplasm) (MALTptspp)
   Maltose [periplasm] + Phosphoenolpyruvate [cytosol] => Maltose 6'-phosphate [cytosol] + Pyruvate [cytosol]
   Genes: ECABU_c27380 and ECABU_c18730 and ECABU_c27360 and ECABU_c27370

177. Mannose-6-phosphate transport via phosphate antiport (periplasm) (MAN6Pt6_2pp)
   D-Mannose 6-phosphate [periplasm] + 2 Phosphate [cytosol] => D-Mannose 6-phosphate [cytosol] + 2 Phosphate [periplasm]
   Genes: ECABU_c41520

178. D-mannose transport via PEP:Pyr PTS (periplasm) (MANptspp)
   D-Mannose [periplasm] + Phosphoenolpyruvate [cytosol] => D-Mannose 6-phosphate [cytosol] + Pyruvate [cytosol]
   Genes: ECABU_c20760 and ECABU_c20770 and ECABU_c20780 and ECABU_c27360 and ECABU_c27370

179. melibiose transport in via antiport (periplasm) (MELIBt3ipp)
   H+ [periplasm] + Melibiose [cytosol] => H+ [cytosol] + Melibiose [periplasm]
   Genes: ECABU_c17540

180. Methanol reversible transport via diffusion (periplasm) (MEOHtrpp)
   Methanol [periplasm] <=> Methanol [cytosol]
   Genes: none (spontaneous)

181. D-methionine transport via ABC system (periplasm) (METDabcpp)
   ATP [cytosol] + H2O [cytosol] + D-Methionine [periplasm] => ADP [cytosol] + H+ [cytosol] + D-Methionine [cytosol] + Phosphate [cytosol]
   Genes: ECABU_c02140 and ECABU_c02150 and ECABU_c02130

182. L-methionine S-oxide transport via ABC system (periplasm) (METSOX1abcpp)
   ATP [cytosol] + H2O [cytosol] + L-Methionine Sulfoxide [periplasm] => ADP [cytosol] + H+ [cytosol] + L-Methionine Sulfoxide [cytosol] + Phosphate [cytosol]

183. L-methionine R-oxide transport via ABC system (periplasm) (METSOX2abcpp)
   ATP [cytosol] + H2O [cytosol] + L-methionine-R-sulfoxide [periplasm] => ADP [cytosol] + H+ [cytosol] + L-methionine-R-sulfoxide [cytosol] + Phosphate [cytosol]

184. L-methionine transport via ABC system (periplasm) (METabcpp)
   ATP [cytosol] + H2O [cytosol] + L-Methionine [periplasm] => ADP [cytosol] + H+ [cytosol] + L-Methionine [cytosol] + Phosphate [cytosol]
   Genes: ECABU_c02140 and ECABU_c02150 and ECABU_c02130

185. mannitol transport via PEP:Pyr PTS (periplasm) (MNLptspp)
   D-Mannitol [periplasm] + Phosphoenolpyruvate [cytosol] => D-Mannitol 1-phosphate [cytosol] + Pyruvate [cytosol]
   Genes: ECABU_c40360 and ECABU_c27360 and ECABU_c27370

186. manganese (Mn+2) transport in via proton symport (periplasm) (MNt2pp)
   H+ [periplasm] + Mn2+ [periplasm] => H+ [cytosol] + Mn2+ [cytosol]
   Genes: ECABU_c27130

187. methanesulfonate transport via ABC system (periplasm) (MSO3abcpp)
   ATP [cytosol] + H2O [cytosol] + methanesulfonate [periplasm] => ADP [cytosol] + H+ [cytosol] + methanesulfonate [cytosol] + Phosphate [cytosol]
   Genes: ECABU_c09750 and ECABU_c09720 and ECABU_c09730

188. Nicotinic acid uptake (periplasm) (NACtpp)
   Nicotinate [periplasm] => Nicotinate [cytosol]

189. NMN permease (periplasm) (NMNPtpp)
   NMN [periplasm] => NMN [cytosol]
   Genes: ECABU_c07900

190. NMN transport via NMN glycohydrolase (periplasm) (NMNt7pp), EC 3.2.2.14
   H2O [cytosol] + NMN [periplasm] => H+ [cytosol] + Nicotinamide [cytosol] + alpha-D-Ribose 5-phosphate [cytosol]

191. Orotate transport via proton symport (2 H) (periplasm) (OROTt2_2pp)
   2 H+ [periplasm] + Orotate [periplasm] => 2 H+ [cytosol] + Orotate [cytosol]
   Genes: ECABU_c39670

192. phosphatidate transport via ABC system (n-C12:0, periplasm) (PA120abcpp)
   ATP [cytosol] + H2O [cytosol] + 1,2-didodecanoyl-sn-glycerol 3-phosphate [cytosol] => ADP [cytosol] + H+ [cytosol] + 1,2-didodecanoyl-sn-glycerol 3-phosphate [periplasm] + Phosphate [cytosol]
   Genes: ECABU_c09530

193. phosphatidate transport via ABC system (n-C14:0, periplasm) (PA140abcpp)
   ATP [cytosol] + H2O [cytosol] + 1,2-ditetradecanoyl-sn-glycerol 3-phosphate [cytosol] => ADP [cytosol] + H+ [cytosol] + 1,2-ditetradecanoyl-sn-glycerol 3-phosphate [periplasm] + Phosphate [cytosol]
   Genes: ECABU_c09530

194. phosphatidate transport via ABC system (n-C14:1, periplasm) (PA141abcpp)
   ATP [cytosol] + H2O [cytosol] + 1,2-ditetradec-7-enoyl-sn-glycerol 3-phosphate [cytosol] => ADP [cytosol] + H+ [cytosol] + 1,2-ditetradec-7-enoyl-sn-glycerol 3-phosphate [periplasm] + Phosphate [cytosol]
   Genes: ECABU_c09530

195. phosphatidate transport via ABC system (n-C16:0, periplasm) (PA160abcpp)
   ATP [cytosol] + H2O [cytosol] + 1,2-dihexadecanoyl-sn-glycerol 3-phosphate [cytosol] => ADP [cytosol] + H+ [cytosol] + 1,2-dihexadecanoyl-sn-glycerol 3-phosphate [periplasm] + Phosphate [cytosol]
   Genes: ECABU_c09530

196. phosphatidate transport via ABC system (n-C16:1, periplasm) (PA161abcpp)
   ATP [cytosol] + H2O [cytosol] + 1,2-dihexadec-9-enoyl-sn-glycerol 3-phosphate [cytosol] => ADP [cytosol] + H+ [cytosol] + 1,2-dihexadec-9-enoyl-sn-glycerol 3-phosphate [periplasm] + Phosphate [cytosol]
   Genes: ECABU_c09530

197. phosphatidate transport via ABC system (n-C18:0, periplasm) (PA180abcpp)
   ATP [cytosol] + H2O [cytosol] + 1,2-dioctadecanoyl-sn-glycerol 3-phosphate [cytosol] => ADP [cytosol] + H+ [cytosol] + 1,2-dioctadecanoyl-sn-glycerol 3-phosphate [periplasm] + Phosphate [cytosol]
   Genes: ECABU_c09530

198. phosphatidate transport via ABC system (n-C18:1, periplasm) (PA181abcpp)
   ATP [cytosol] + H2O [cytosol] + 1,2-dioctadec-11-enoyl-sn-glycerol 3-phosphate [cytosol] => ADP [cytosol] + H+ [cytosol] + 1,2-dioctadec-11-enoyl-sn-glycerol 3-phosphate [periplasm] + Phosphate [cytosol]
   Genes: ECABU_c09530

199. phenylacetaldehyde reversible transport via proton symport (periplasm) (PACALDt2rpp)
   H+ [periplasm] + Phenylacetaldehyde [periplasm] <=> H+ [cytosol] + Phenylacetaldehyde [cytosol]

200. phosphatidylethanolamine transport via ABC system (n-C12:0, periplasm) (PE120abcpp)
   ATP [cytosol] + H2O [cytosol] + phosphatidylethanolamine (didodecanoyl, n-C12:0) [cytosol] => ADP [cytosol] + H+ [cytosol] + phosphatidylethanolamine (didodecanoyl, n-C12:0) [periplasm] + Phosphate [cytosol]
   Genes: ECABU_c09530

201. phosphatidylethanolamine transport via ABC system (n-C14:0, periplasm) (PE140abcpp)
   ATP [cytosol] + H2O [cytosol] + phosphatidylethanolamine (ditetradecanoyl, n-C14:0) [cytosol] => ADP [cytosol] + H+ [cytosol] + phosphatidylethanolamine (ditetradecanoyl, n-C14:0) [periplasm] + Phosphate [cytosol]
   Genes: ECABU_c09530

202. phosphatidylethanolamine transport via ABC system (n-C14:1, periplasm) (PE141abcpp)
   ATP [cytosol] + H2O [cytosol] + phosphatidylethanolamine (ditetradec-7-enoyl, n-C14:1) [cytosol] => ADP [cytosol] + H+ [cytosol] + phosphatidylethanolamine (ditetradec-7-enoyl, n-C14:1) [periplasm] + Phosphate [cytosol]
   Genes: ECABU_c09530

203. phosphatidylethanolamine transport via ABC system (n-C16:0, periplasm) (PE160abcpp)
   ATP [cytosol] + H2O [cytosol] + phosphatidylethanolamine (dihexadecanoyl, n-C16:0) [cytosol] => ADP [cytosol] + H+ [cytosol] + phosphatidylethanolamine (dihexadecanoyl, n-C16:0) [periplasm] + Phosphate [cytosol]
   Genes: ECABU_c09530

204. phosphatidylethanolamine transport via ABC system (n-C16:1, periplasm) (PE161abcpp)
   ATP [cytosol] + H2O [cytosol] + phosphatidylethanolamine (dihexadec-9enoyl, n-C16:1) [cytosol] => ADP [cytosol] + H+ [cytosol] + phosphatidylethanolamine (dihexadec-9enoyl, n-C16:1) [periplasm] + Phosphate [cytosol]
   Genes: ECABU_c09530

205. phosphatidylethanolamine transport via ABC system (n-C18:0, periplasm) (PE180abcpp)
   ATP [cytosol] + H2O [cytosol] + phosphatidylethanolamine (dioctadecanoyl, n-C18:0) [cytosol] => ADP [cytosol] + H+ [cytosol] + phosphatidylethanolamine (dioctadecanoyl, n-C18:0) [periplasm] + Phosphate [cytosol]
   Genes: ECABU_c09530

206. phosphatidylethanolamine transport via ABC system (n-C18:1, periplasm) (PE181abcpp)
   ATP [cytosol] + H2O [cytosol] + phosphatidylethanolamine (dioctadec-11-enoyl, n-C18:1) [cytosol] => ADP [cytosol] + H+ [cytosol] + phosphatidylethanolamine (dioctadec-11-enoyl, n-C18:1) [periplasm] + Phosphate [cytosol]
   Genes: ECABU_c09530

207. phosphatidylglycerol transport via ABC system (n-C12:0, periplasm) (PG120abcpp)
   ATP [cytosol] + H2O [cytosol] + Phosphatidylglycerol (didodecanoyl, n-C12:0) [cytosol] => ADP [cytosol] + H+ [cytosol] + Phosphatidylglycerol (didodecanoyl, n-C12:0) [periplasm] + Phosphate [cytosol]
   Genes: ECABU_c09530

208. phosphatidylglycerol transport via ABC system (n-C14:0, periplasm) (PG140abcpp)
   ATP [cytosol] + H2O [cytosol] + Phosphatidylglycerol (ditetradecanoyl, n-C14:0) [cytosol] => ADP [cytosol] + H+ [cytosol] + Phosphatidylglycerol (ditetradecanoyl, n-C14:0) [periplasm] + Phosphate [cytosol]
   Genes: ECABU_c09530

209. phosphatidylglycerol transport via ABC system (n-C14:1, periplasm) (PG141abcpp)
   ATP [cytosol] + H2O [cytosol] + Phosphatidylglycerol (ditetradec-7-enoyl, n-C14:1) [cytosol] => ADP [cytosol] + H+ [cytosol] + Phosphatidylglycerol (ditetradec-7-enoyl, n-C14:1) [periplasm] + Phosphate [cytosol]
   Genes: ECABU_c09530

210. phosphatidylglycerol transport via ABC system (n-C16:0, periplasm) (PG160abcpp)
   ATP [cytosol] + H2O [cytosol] + Phosphatidylglycerol (dihexadecanoyl, n-C16:0) [cytosol] => ADP [cytosol] + H+ [cytosol] + Phosphatidylglycerol (dihexadecanoyl, n-C16:0) [periplasm] + Phosphate [cytosol]
   Genes: ECABU_c09530

211. phosphatidylglycerol transport via ABC system (n-C16:1, periplasm) (PG161abcpp)
   ATP [cytosol] + H2O [cytosol] + Phosphatidylglycerol (dihexadec-9-enoyl, n-C16:1) [cytosol] => ADP [cytosol] + H+ [cytosol] + Phosphatidylglycerol (dihexadec-9-enoyl, n-C16:1) [periplasm] + Phosphate [cytosol]
   Genes: ECABU_c09530

212. phosphatidylglycerol transport via ABC system (n-C18:0, periplasm) (PG180abcpp)
   ATP [cytosol] + H2O [cytosol] + Phosphatidylglycerol (dioctadecanoyl, n-C18:0) [cytosol] => ADP [cytosol] + H+ [cytosol] + Phosphatidylglycerol (dioctadecanoyl, n-C18:0) [periplasm] + Phosphate [cytosol]
   Genes: ECABU_c09530

213. phosphatidylglycerol transport via ABC system (n-C18:1, periplasm) (PG181abcpp)
   ATP [cytosol] + H2O [cytosol] + Phosphatidylglycerol (dioctadec-11-enoyl, n-C18:1) [cytosol] => ADP [cytosol] + H+ [cytosol] + Phosphatidylglycerol (dioctadec-11-enoyl, n-C18:1) [periplasm] + Phosphate [cytosol]
   Genes: ECABU_c09530

214. phosphatidylglycerophosphate transport via ABC system (n-C12:0, periplasm) (PGP120abcpp)
   ATP [cytosol] + H2O [cytosol] + Phosphatidylglycerophosphate (didodecanoyl, n-C12:0) [cytosol] => ADP [cytosol] + H+ [cytosol] + Phosphatidylglycerophosphate (didodecanoyl, n-C12:0) [periplasm] + Phosphate [cytosol]
   Genes: ECABU_c09530

215. phosphatidylglycerophosphate transport via ABC system (n-C14:0, periplasm) (PGP140abcpp)
   ATP [cytosol] + H2O [cytosol] + Phosphatidylglycerophosphate (ditetradecanoyl, n-C14:0) [cytosol] => ADP [cytosol] + H+ [cytosol] + Phosphatidylglycerophosphate (ditetradecanoyl, n-C14:0) [periplasm] + Phosphate [cytosol]
   Genes: ECABU_c09530

216. phosphatidylglycerophosphate transport via ABC system (n-C14:1, periplasm) (PGP141abcpp)
   ATP [cytosol] + H2O [cytosol] + Phosphatidylglycerophosphate (ditetradec-7-enoyl, n-C14:1) [cytosol] => ADP [cytosol] + H+ [cytosol] + Phosphatidylglycerophosphate (ditetradec-7-enoyl, n-C14:1) [periplasm] + Phosphate [cytosol]
   Genes: ECABU_c09530

217. phosphatidylglycerophosphate transport via ABC system (n-C16:0, periplasm) (PGP160abcpp)
   ATP [cytosol] + H2O [cytosol] + Phosphatidylglycerophosphate (dihexadecanoyl, n-C16:0) [cytosol] => ADP [cytosol] + H+ [cytosol] + Phosphatidylglycerophosphate (dihexadecanoyl, n-C16:0) [periplasm] + Phosphate [cytosol]
   Genes: ECABU_c09530

218. phosphatidylglycerophosphate transport via ABC system (n-C16:1, periplasm) (PGP161abcpp)
   ATP [cytosol] + H2O [cytosol] + Phosphatidylglycerophosphate (dihexadec-9-enoyl, n-C16:1) [cytosol] => ADP [cytosol] + H+ [cytosol] + Phosphatidylglycerophosphate (dihexadec-9-enoyl, n-C16:1) [periplasm] + Phosphate [cytosol]
   Genes: ECABU_c09530

219. phosphatidylglycerophosphate transport via ABC system (n-C18:0, periplasm) (PGP180abcpp)
   ATP [cytosol] + H2O [cytosol] + Phosphatidylglycerophosphate (dioctadecanoyl, n-C18:0) [cytosol] => ADP [cytosol] + H+ [cytosol] + Phosphatidylglycerophosphate (dioctadecanoyl, n-C18:0) [periplasm] + Phosphate [cytosol]
   Genes: ECABU_c09530

220. phosphatidylglycerophosphate transport via ABC system (n-C18:1, periplasm) (PGP181abcpp)
   ATP [cytosol] + H2O [cytosol] + Phosphatidylglycerophosphate (dioctadec-11-enoyl, n-C18:1) [cytosol] => ADP [cytosol] + H+ [cytosol] + Phosphatidylglycerophosphate (dioctadec-11-enoyl, n-C18:1) [periplasm] + Phosphate [cytosol]
   Genes: ECABU_c09530

221. protoheme transport via ABC system (periplasm) (PHEMEabcpp), EC 3.6.3.41
   ATP [cytosol] + H2O [cytosol] + Protoheme [cytosol] => ADP [cytosol] + H+ [cytosol] + Protoheme [periplasm] + Phosphate [cytosol]
   Genes: ECABU_c25350 and ECABU_c25340 and ECABU_c25330 and ECABU_c25320 and ECABU_c25310

222. L-phenylalanine reversible transport via proton symport (periplasm) (PHEt2rpp)
   H+ [periplasm] + L-Phenylalanine [periplasm] <=> H+ [cytosol] + L-Phenylalanine [cytosol]
   Genes: ECABU_c17070 or ECABU_c01170 or ECABU_c06250

223. Pantothenate sodium symporter (periplasm) (PNTOt4pp)
   Sodium [periplasm] + (R)-Pantothenate [periplasm] => Sodium [cytosol] + (R)-Pantothenate [cytosol]
   Genes: ECABU_c36750

224. propanal transport via channel (periplasm) (PPALtpp)
   Propanal [cytosol] <=> Propanal [periplasm]

225. Na+/Propionate symporter (periplasm) (PPAt4pp)
   Sodium [periplasm] + Propionate (n-C3:0) [periplasm] => Sodium [cytosol] + Propionate (n-C3:0) [cytosol]
   Genes: ECABU_c10440

226. 3-phenylpropionate transport via proton symport, reversible (periplasm) (PPPNt2rpp)
   H+ [periplasm] + Phenylpropanoate [periplasm] <=> H+ [cytosol] + Phenylpropanoate [cytosol]
   Genes: ECABU_c28420

227. L-Prolinylglycine (Pro-Gly) transport via ABC system (periplasm) (PROGLYabcpp)
   ATP [cytosol] + H2O [cytosol] + L-Prolinylglycine [periplasm] => ADP [cytosol] + H+ [cytosol] + Phosphate [cytosol] + L-Prolinylglycine [cytosol]
   Genes: ECABU_c39860 and ECABU_c39850 and ECABU_c39840 and ECABU_c39830 and ECABU_c39820

228. L-proline transport via ABC system (periplasm) (PROabcpp)
   ATP [cytosol] + H2O [cytosol] + L-Proline [periplasm] => ADP [cytosol] + H+ [cytosol] + Phosphate [cytosol] + L-Proline [cytosol]
   Genes: ECABU_c29430 and ECABU_c29440 and ECABU_c29450

229. L-proline reversible transport via proton symport (periplasm) (PROt2rpp)
   H+ [periplasm] + L-Proline [periplasm] <=> H+ [cytosol] + L-Proline [cytosol]
   Genes: ECABU_c46640

230. Na+/Proline-L symporter (periplasm) (PROt4pp)
   Sodium [periplasm] + L-Proline [periplasm] => Sodium [cytosol] + L-Proline [cytosol]
   Genes: ECABU_c10440

231. putrescine transport via ABC system (periplasm) (PTRCabcpp), EC 3.6.3.31
   ATP [cytosol] + H2O [cytosol] + Putrescine [periplasm] => ADP [cytosol] + H+ [cytosol] + Phosphate [cytosol] + Putrescine [cytosol]
   Genes: (ECABU_c08950 and ECABU_c08960 and ECABU_c08970 and ECABU_c08980) or (ECABU_c13400 and ECABU_c13390 and ECABU_c13380 and ECABU_c13370) or (ECABU_c16700 and ECABU_c16710 and ECABU_c16720 and ECABU_c16730)

232. putrescine/ornithine antiporter (periplasm) (PTRCORNt7pp)
   Ornithine [cytosol] + Putrescine [periplasm] <=> Ornithine [periplasm] + Putrescine [cytosol]
   Genes: ECABU_c07430

233. arginine/ornithine antiporter (periplasm) (ARGORNt7pp)
   L-Arginine [periplasm] + Ornithine [cytosol] <=> L-Arginine [cytosol] + Ornithine [periplasm]
   Genes: ECABU_c18010

234. Arginine/agmatine antiport (periplasm) (ARGAGMt7pp)
   Agmatine [cytosol] + L-Arginine [periplasm] <=> Agmatine [periplasm] + L-Arginine [cytosol]
   Genes: ECABU_c46680

235. L-arginine transport out via proton antiport (cytoplasm to periplasm) (ARGt3pp)
   L-Arginine [cytosol] + H+ [periplasm] => L-Arginine [periplasm] + H+ [cytosol]
   Genes: ECABU_c32030

236. L-arginine transport via ABC system (periplasm) (ARGabcpp), EC 3.6.3.21
   L-Arginine [periplasm] + ATP [cytosol] + H2O [cytosol] => ADP [cytosol] + L-Arginine [cytosol] + H+ [cytosol] + Phosphate [cytosol]
   Genes: (ECABU_c26420 and ECABU_c26390 and ECABU_c26380 and ECABU_c26400) or (ECABU_c09040 and ECABU_c09010 and ECABU_c09020 and ECABU_c09050 and ECABU_c09030)

237. ornithine transport via ABC system (periplasm) (ORNabcpp), EC 3.6.3.21
   ATP [cytosol] + H2O [cytosol] + Ornithine [periplasm] => ADP [cytosol] + H+ [cytosol] + Ornithine [cytosol] + Phosphate [cytosol]
   Genes: ECABU_c26420 and ECABU_c26390 and ECABU_c26380 and ECABU_c26400

238. putrescine transport in via proton symport (PTRCt2pp)
   H+ [periplasm] + Putrescine [periplasm] => H+ [cytosol] + Putrescine [cytosol]
   Genes: puuP or ECABU_c07430

239. pyridoxamine import (PYDAMtpp)
   Pyridoxamine [periplasm] => Pyridoxamine [cytosol]

240. pyridoxine import (PYDXNtpp)
   Pyridoxine [periplasm] => Pyridoxine [cytosol]

241. pyridoxal import (PYDXtpp)
   Pyridoxal [periplasm] => Pyridoxal [cytosol]

242. Quinate transport (periplasm) (QUIN2tpp)
   Quinate [periplasm] <=> Quinate [cytosol]

243. D-ribose transport via ABC system (periplasm) (RIBabcpp), EC 3.6.3.17
   ATP [cytosol] + H2O [cytosol] + D-Ribose [periplasm] => ADP [cytosol] + H+ [cytosol] + Phosphate [cytosol] + D-Ribose [cytosol]
   Genes: (ECABU_c47970 and ECABU_c47940 and ECABU_c47950 and ECABU_c47960) or (ECABU_c42340 and ECABU_c42360 and ECABU_c42350 and ECABU_c42330) or (ECABU_c46410 and ECABU_c46420 and ECABU_c46400)

244. L-rhamnose transport via proton symport (periplasm) (RMNtpp)
   H+ [periplasm] + L-Rhamnose [periplasm] => H+ [cytosol] + L-Rhamnose [cytosol]
   Genes: ECABU_c44130

245. D-sorbitol transport via PEP:Pyr PTS (periplasm) (SBTptspp)
   Phosphoenolpyruvate [cytosol] + D-Sorbitol [periplasm] => Pyruvate [cytosol] + D-Sorbitol 6-phosphate [cytosol]
   Genes: ECABU_c27360 and ECABU_c27370 and ECABU_c29720 and ECABU_c29740 and ECABU_c29730

246. L-serine reversible transport via proton symport (periplasm) (SERt2rpp)
   H+ [periplasm] + L-Serine [periplasm] <=> H+ [cytosol] + L-Serine [cytosol]
   Genes: ECABU_c30650 or ECABU_c35330

247. L-serine via sodium symport (periplasm) (SERt4pp)
   Sodium [periplasm] + L-Serine [periplasm] => Sodium [cytosol] + L-Serine [cytosol]
   Genes: ECABU_c35080

248. shikimate transport in via proton symport (periplasm) (SKMt2pp)
   H+ [periplasm] + Shikimate [periplasm] => H+ [cytosol] + Shikimate [cytosol]
   Genes: ECABU_c22510

249. sucrose transport via PEP:Pyr  (periplasm) (SUCptspp)
   Phosphoenolpyruvate [cytosol] + Sucrose [periplasm] => Pyruvate [cytosol] + Sucrose 6-phosphate [cytosol]
   Genes: ECABU_c27380 and ECABU_c27480 and ECABU_c27360 and ECABU_c27370

250. sulfoacetate transport via ABC system (periplasm) (SULFACabcpp)
   ATP [cytosol] + H2O [cytosol] + sulfoacetate [periplasm] => ADP [cytosol] + H+ [cytosol] + Phosphate [cytosol] + sulfoacetate [cytosol]
   Genes: ECABU_c09750 and ECABU_c09720 and ECABU_c09730

251. D-tartrate transport via proton symport (3 H) (periplasm) (TARTt2_3pp)
   3 H+ [periplasm] + D-tartrate [periplasm] => 3 H+ [cytosol] + D-tartrate [cytosol]
   Genes: ECABU_c46750

252. taurine transport via ABC system (periplasm) (TAURabcpp), EC 3.6.3.36
   ATP [cytosol] + H2O [cytosol] + Taurine [periplasm] => ADP [cytosol] + H+ [cytosol] + Phosphate [cytosol] + Taurine [cytosol]
   Genes: ECABU_c04460 and ECABU_c04470 and ECABU_c04480

253. thiol:disulfide reductase (DsbC) (TDSR1)
   protein disulfide isomerase II (oxidized) [periplasm] + fused thiol:disulfide interchange protein (reduced) [cytosol] => protein disulfide isomerase II (reduced) [periplasm] + fused thiol:disulfide interchange protein (oxidized) [cytosol]
   Genes: ECABU_c31740 and ECABU_c46900

254. thiol:disulfide reductase (DsbG) (TDSR2)
   fused thiol:disulfide interchange protein (reduced) [cytosol] + periplasmic disulfide isomerase/thiol-disulphide oxidase (oxidized) [periplasm] => fused thiol:disulfide interchange protein (oxidized) [cytosol] + periplasmic disulfide isomerase/thiol-disulphide oxidase (reduced) [periplasm]
   Genes: ECABU_c46900 and ECABU_c06550

255. thymidine transport in via proton symport (periplasm) (THMDt2pp)
   H+ [periplasm] + Thymidine [periplasm] => H+ [cytosol] + Thymidine [cytosol]
   Genes: ECABU_c27140 or ECABU_c32520

256. thiamine transport via ABC system (periplasm) (THMabcpp)
   ATP [cytosol] + H2O [cytosol] + Thiamin [periplasm] => ADP [cytosol] + H+ [cytosol] + Phosphate [cytosol] + Thiamin [cytosol]
   Genes: ECABU_c00760 and ECABU_c00750 and ECABU_c00740

257. thymine transport out via proton antiport (periplasm) (THYMt3pp)
   H+ [periplasm] + Thymine [cytosol] => H+ [cytosol] + Thymine [periplasm]

258. trehalose transport via PEP:Pyr PTS (periplasm) (TREptspp), EC 2.7.1.69
   Phosphoenolpyruvate [cytosol] + Trehalose [periplasm] => Pyruvate [cytosol] + alpha,alpha'-Trehalose 6-phosphate [cytosol]
   Genes: ECABU_c27380 and ECABU_c27360 and ECABU_c27370 and ECABU_c48060

259. L-tryptophan reversible transport via proton symport (periplasm) (TRPt2rpp)
   H+ [periplasm] + L-Tryptophan [periplasm] <=> H+ [cytosol] + L-Tryptophan [cytosol]
   Genes: ECABU_c35720 or ECABU_c41920 or ECABU_c17070 or ECABU_c01170

260. L-tyrosine reversible transport via proton symport (periplasm) (TYRt2rpp)
   H+ [periplasm] + L-Tyrosine [periplasm] <=> H+ [cytosol] + L-Tyrosine [cytosol]
   Genes: ECABU_c17070 or ECABU_c21660 or ECABU_c01170 or ECABU_c06250

261. uracil transport in via proton symport (periplasm) (URAt2pp)
   H+ [periplasm] + Uracil [periplasm] => H+ [cytosol] + Uracil [cytosol]
   Genes: ECABU_c27970

262. Urea transport via facilitate diffusion (periplasm) (UREAtpp)
   Urea [periplasm] <=> Urea [cytosol]
   Genes: ECABU_c44330

263. uridine transport in via proton symport (periplasm) (URIt2pp)
   H+ [periplasm] + Uridine [periplasm] => H+ [cytosol] + Uridine [cytosol]
   Genes: ECABU_c27140 or ECABU_c32520

264. L-valine transport via ABC system (periplasm) (VALabcpp)
   ATP [cytosol] + H2O [cytosol] + L-Valine [periplasm] => ADP [cytosol] + H+ [cytosol] + Phosphate [cytosol] + L-Valine [cytosol]
   Genes: ECABU_c38840 and ECABU_c38850 and ECABU_c38870 and ECABU_c38900 and ECABU_c38860

265. L-valine reversible transport via proton symport (periplasm) (VALt2rpp)
   H+ [periplasm] + L-Valine [periplasm] <=> H+ [cytosol] + L-Valine [cytosol]
   Genes: ECABU_c04790 or (ECABU_c29490 and ECABU_c29480)

266. xanthine transport in via proton symport (periplasm) (XANt2pp)
   H+ [periplasm] + Xanthine [periplasm] => H+ [cytosol] + Xanthine [cytosol]
   Genes: ECABU_c41130 or ECABU_c31630

267. xanthine reversible transport (periplasm) (XANtpp)
   Xanthine [periplasm] <=> Xanthine [cytosol]

268. Xanthosine transport via proton symport (periplasm) (XTSNt2rpp)
   H+ [periplasm] + Xanthosine [periplasm] <=> H+ [cytosol] + Xanthosine [cytosol]
   Genes: ECABU_c27260

269. L-xylulose transport in via proton symport (periplasm) (XYLUt2pp)
   H+ [periplasm] + L-Xylulose [periplasm] => H+ [cytosol] + L-Xylulose [cytosol]
   Genes: ECABU_c40210 and ECABU_c40220 and ECABU_c40230

270. D-xylose transport via ABC system (periplasm) (XYLabcpp)
   ATP [cytosol] + H2O [cytosol] + D-Xylose [periplasm] => ADP [cytosol] + H+ [cytosol] + Phosphate [cytosol] + D-Xylose [cytosol]
   Genes: ECABU_c40090 and ECABU_c40100 and ECABU_c40110

271. Tartrate facilitated transport periplasm (TARTRtpp)
   L-tartrate [periplasm] <=> L-tartrate [cytosol]

272. Tartrate/succinate antiporter (periplasm) (TARTRt7pp)
   Succinate [cytosol] + L-tartrate [periplasm] <=> Succinate [periplasm] + L-tartrate [cytosol]
   Genes: ECABU_c34820

273. succinate transport via proton symport (2 H) (periplasm) (SUCCt2_2pp)
   2 H+ [periplasm] + Succinate [periplasm] => 2 H+ [cytosol] + Succinate [cytosol]
   Genes: ECABU_c39670

274. Citrate transport via succinate antiport (periplasm) (CITt7pp)
   Citrate [periplasm] + Succinate [cytosol] => Citrate [cytosol] + Succinate [periplasm]
   Genes: ECABU_c06620

275. citrate transport out via proton antiport (periplasm) (CITt3pp)
   Citrate [cytosol] + H+ [periplasm] => Citrate [periplasm] + H+ [cytosol]

276. Succintate transport via proton symport (3 H) (periplasm) (SUCCt2_3pp)
   3 H+ [periplasm] + Succinate [periplasm] => 3 H+ [cytosol] + Succinate [cytosol]
   Genes: ECABU_c46750 or ECABU_c46920

277. succinate:aspartate antiporter (periplasm) (SUCASPtpp)
   L-Aspartate [periplasm] + Succinate [cytosol] => L-Aspartate [cytosol] + Succinate [periplasm]
   Genes: ECABU_c46920 or ECABU_c46750 or ECABU_c06750 Closed in the default model.

278. succinate transport out via proton antiport (periplasm) (SUCCt3pp)
   H+ [periplasm] + Succinate [cytosol] => H+ [cytosol] + Succinate [periplasm]

279. succinate:fumarate antiporter (periplasm) (SUCFUMtpp)
   Fumarate [periplasm] + Succinate [cytosol] => Fumarate [cytosol] + Succinate [periplasm]
   Genes: ECABU_c46750 or ECABU_c06750 or ECABU_c46920 Closed in the default model.

280. succinate:malate antiporter (periplasm) (SUCMALtpp)
   L-Malate [periplasm] + Succinate [cytosol] => L-Malate [cytosol] + Succinate [periplasm]
   Genes: ECABU_c46920 or ECABU_c46750 or ECABU_c06750 Closed in the default model.

281. L-malate transport out via proton antiport (periplasm) (MALt3pp)
   H+ [periplasm] + L-Malate [cytosol] => H+ [cytosol] + L-Malate [periplasm]

282. Malate transport via proton symport (2 H) (periplasm) (MALt2_2pp)
   2 H+ [periplasm] + L-Malate [periplasm] => 2 H+ [cytosol] + L-Malate [cytosol]
   Genes: ECABU_c39670

283. Malate transport via proton symport (3 H) (periplasm) (MALt2_3pp)
   3 H+ [periplasm] + L-Malate [periplasm] => 3 H+ [cytosol] + L-Malate [cytosol]
   Genes: ECABU_c46750 or ECABU_c46920

284. succinate:D-tartrate antiporter (periplasm) (SUCTARTtpp)
   Succinate [cytosol] + D-tartrate [periplasm] => Succinate [periplasm] + D-tartrate [cytosol]
   Genes: ECABU_c46750 Closed in the default model.

285. Aminoimidazole riboside facilitated transport periplasm (AIRStpp)
   Aminoimidazole-riboside [periplasm] <=> Aminoimidazole-riboside [cytosol]

286. L cystine uptake via ABC system periplasm (CYSIabcpp), EC 3.6.3.21
   ATP [cytosol] + L-Cystine [periplasm] + H2O [cytosol] => ADP [cytosol] + L-Cystine [cytosol] + H+ [cytosol] + Phosphate [cytosol]

287. 4-hydroxy-L-threonine transport (4HTHRtrpp)
   4-Hydroxy-L-threonine [periplasm] + H+ [periplasm] <=> 4-Hydroxy-L-threonine [cytosol] + H+ [cytosol]
   Genes: ECABU_c35330

288. Salmochelin S4 transport via ABC system periplasm (SALCHS4abcpp)
   ATP [cytosol] + H2O [cytosol] + Salmochelin-S4 [cytosol] => ADP [cytosol] + H+ [cytosol] + Phosphate [cytosol] + Salmochelin-S4 [periplasm]
   Genes: ECABU_c12100

289. 1-deoxy-d-xyluose transport (DXYLUDtpp)
   1-deoxy-D-xylulose [periplasm] + H+ [periplasm] => 1-deoxy-D-xylulose [cytosol] + H+ [cytosol]

290. deoxy D ribose transport via proton symport periplasm (DRIBtpp)
   2-Deoxy-D-ribose [periplasm] + H+ [periplasm] <=> 2-Deoxy-D-ribose [cytosol] + H+ [cytosol]
   Genes: ECABU_c02930

291. Oxaloacetate transport via proton symport 2 H  periplasm (OAAt2_2pp)
   2 H+ [periplasm] + Oxaloacetate [periplasm] => 2 H+ [cytosol] + Oxaloacetate [cytosol]
   Genes: ECABU_c39670

292. enterochelin transport2 via ABC system periplasm (FEENTER2tpp)
   ATP [cytosol] + Enterochelin [cytosol] + H2O [cytosol] => ADP [cytosol] + Enterochelin [periplasm] + H+ [cytosol] + Phosphate [cytosol]
   Genes: ECABU_c12100

293. L-galactonate transport via proton symport (periplasm) (GALCTNLt2pp)
   L-Galactonate [periplasm] + H+ [periplasm] => L-Galactonate [cytosol] + H+ [cytosol]
   Genes: ECABU_c44730

294. 4 hydroxyphenylacetate transport in via proton symport periplasm (4HOXPACt2pp)
   4-Hydroxyphenylacetate [periplasm] + H+ [periplasm] => 4-Hydroxyphenylacetate [cytosol] + H+ [cytosol]
   Genes: ECABU_c25800

295. Cyanate transport via proton symport (periplasm) (CYNTt2pp)
   Cyanate [periplasm] + H+ [periplasm] => Cyanate [cytosol] + H+ [cytosol]

296. S-methylmethionine permease (periplasm) (MMETt2pp)
   H+ [periplasm] + S-Methyl-L-methionine [periplasm] => H+ [cytosol] + S-Methyl-L-methionine [cytosol]

297. 2-O-alpha-mannosyl-D-glycerate transport via PEP:Pyr PTS (periplasm) (MANGLYCptspp)
   2(alpha-D-Mannosyl)-D-glycerate [periplasm] + Phosphoenolpyruvate [cytosol] => 2(alpha-D-Mannosyl-6-phosphate)-D-glycerate [cytosol] + Pyruvate [cytosol]

298. psicoselysine transport via proton symport (periplasm) (PSCLYSt2pp)
   H+ [periplasm] + psicoselysine [periplasm] => H+ [cytosol] + psicoselysine [cytosol]

299. 3-(3-hydroxyphenyl)propionate transport via proton symport; reversible (periplasm) (HPPPNt2rpp)
   3-(3-hydroxy-phenyl)propionate [periplasm] + H+ [periplasm] <=> 3-(3-hydroxy-phenyl)propionate [cytosol] + H+ [cytosol]

300. 3-hydroxycinnamic acid transport via proton symport; reversible (periplasm) (HCINNMt2rpp)
   3-hydroxycinnamic acid [periplasm] + H+ [periplasm] <=> 3-hydroxycinnamic acid [cytosol] + H+ [cytosol]

301. cellobiose transport via PEPPyr periplasm (CLBptspp)
   Cellobiose [periplasm] + Phosphoenolpyruvate [cytosol] => Cellobiose 6 phosphate [cytosol] + Pyruvate [cytosol]
   Genes: ECABU_c17610 and ECABU_c17620 and ECABU_c17630

302. Salicin transport via PEPPyr periplasm (SALCptspp)
   Phosphoenolpyruvate [cytosol] + Salicin [periplasm] => Pyruvate [cytosol] + Salicin 6 phosphate [cytosol]
   Genes: ECABU_c17610 and ECABU_c17620 and ECABU_c17630

303. N-Acetyl-D-galactosamine transport via PEP:Pyr PTS  (periplasm) (ACGALptspp)
   N-Acetyl-D-galactosamine [periplasm] + Phosphoenolpyruvate [cytosol] => N Acetyl D galactosamine 6 phosphate [cytosol] + Pyruvate [cytosol]
   Genes: ECABU_c35460 and ECABU_c35470 and ECABU_c35480 and ECABU_c35490 and ECABU_c35500

304. L-arabinose transport via ABC system (periplasm) (ARBabcpp), EC 3.6.3.17
   L-Arabinose [periplasm] + ATP [cytosol] + H2O [cytosol] => ADP [cytosol] + L-Arabinose [cytosol] + H+ [cytosol] + Phosphate [cytosol]
   Genes: ECABU_c21580 and ECABU_c21570 and ECABU_c21560

305. L-arabinose transport via proton symport (periplasm) (ARBt2rpp)
   L-Arabinose [periplasm] + H+ [periplasm] <=> L-Arabinose [cytosol] + H+ [cytosol]
   Genes: ECABU_c31390

306. L-arabinose transport via proton antiport (periplasm) (ARBt3ipp)
   L-Arabinose [cytosol] + H+ [periplasm] => L-Arabinose [periplasm] + H+ [cytosol]
   Genes: ECABU_c17540

307. Lysine/Cadaverine antiporter (periplasm) (CADVtpp)
   1,5-Diaminopentane [cytosol] + H+ [periplasm] + L-Lysine [periplasm] => 1,5-Diaminopentane [periplasm] + H+ [cytosol] + L-Lysine [cytosol]
   Genes: ECABU_c46860

308. L-lysine transport out via proton antiport (cytoplasm to periplasm) (LYSt3pp)
   H+ [periplasm] + L-Lysine [cytosol] => H+ [cytosol] + L-Lysine [periplasm]
   Genes: ECABU_c32030

309. L-lysine transport via ABC system (periplasm) (LYSabcpp), EC 3.6.3.21
   ATP [cytosol] + H2O [cytosol] + L-Lysine [periplasm] => ADP [cytosol] + H+ [cytosol] + L-Lysine [cytosol] + Phosphate [cytosol]
   Genes: ECABU_c26420 and ECABU_c26390 and ECABU_c26380 and ECABU_c26400

310. L-lysine transport in via proton symport (periplasm) (LYSt2pp)
   H+ [periplasm] + L-Lysine [periplasm] => H+ [cytosol] + L-Lysine [cytosol]
   Genes: ECABU_c24870

311. D-carnitine transport via ABC system (periplasm) (CRNDabcpp)
   ATP [cytosol] + D-Carnitine [periplasm] + H2O [cytosol] => ADP [cytosol] + D-Carnitine [cytosol] + H+ [cytosol] + Phosphate [cytosol]
   Genes: ECABU_c29430 and ECABU_c29440 and ECABU_c29450

312. D-carnitine outward transport (H+ antiport) (CRNDt2rpp)
   D-Carnitine [periplasm] + H+ [periplasm] <=> D-Carnitine [cytosol] + H+ [cytosol]
   Genes: ECABU_c46640

313. L-carnitine/D-carnitine antiporter (periplasm) (CRNt8pp)
   D-Carnitine [cytosol] + L-Carnitine [periplasm] => D-Carnitine [periplasm] + L-Carnitine [cytosol]
   Genes: ECABU_c00450

314. L-cysteine export via ABC system (cytoplasm to periplasm) (CYSabc2pp), EC 3.6.3.21
   ATP [cytosol] + L-Cysteine [cytosol] + H2O [cytosol] => ADP [cytosol] + L-Cysteine [periplasm] + H+ [cytosol] + Phosphate [cytosol]
   Genes: ECABU_c09270 and ECABU_c09280

315. L-cysteine uptake via ABC system (periplasm) (CYSabcpp), EC 3.6.3.21
   ATP [cytosol] + L-Cysteine [periplasm] + H2O [cytosol] => ADP [cytosol] + L-Cysteine [cytosol] + H+ [cytosol] + Phosphate [cytosol]

316. L-cysteine export via facilitated transport (CYStpp)
   L-Cysteine [cytosol] => L-Cysteine [periplasm]
   Genes: ECABU_c28800 or ECABU_c17650

317. formate transport via proton symport (uptake only, periplasm) (FORt2pp)
   Formate [periplasm] + H+ [periplasm] => Formate [cytosol] + H+ [cytosol]
   Genes: ECABU_c09420

318. formate transport via diffusion (cytoplasm to periplasm) (FORtppi)
   Formate [cytosol] => Formate [periplasm]
   Genes: ECABU_c09420

319. glutathione export via ABC system (cytoplasm to periplasm) (GTHRDabc2pp)
   ATP [cytosol] + Reduced glutathione [cytosol] + H2O [cytosol] => ADP [cytosol] + Reduced glutathione [periplasm] + H+ [cytosol] + Phosphate [cytosol]
   Genes: ECABU_c09270 and ECABU_c09280

320. Reduced glutathione via ABC system (periplasm) (GTHRDabcpp)
   ATP [cytosol] + Reduced glutathione [periplasm] + H2O [cytosol] => ADP [cytosol] + Reduced glutathione [cytosol] + H+ [cytosol] + Phosphate [cytosol]
   Genes: ECABU_c08700 and ECABU_c08710 and ECABU_c08720 and ECABU_c08730

321. Indole transport via proton symport, reversible (periplasm) (INDOLEt2rpp)
   H+ [periplasm] + Indole [periplasm] <=> H+ [cytosol] + Indole [cytosol]
   Genes: ECABU_c35720

322. Indole transport via proton symport; irreversible (periplasm) (INDOLEt2pp)
   H+ [cytosol] + Indole [cytosol] => H+ [periplasm] + Indole [periplasm]
   Genes: ECABU_c05450

323. Lactose transport via proton aniport (periplasm) (LCTSt3ipp)
   H+ [periplasm] + Lactose [cytosol] => H+ [cytosol] + Lactose [periplasm]
   Genes: ECABU_c25010 or ECABU_c17540

324. Lactose transport via proton symport (periplasm) (LCTStpp)
   H+ [periplasm] + Lactose [periplasm] <=> H+ [cytosol] + Lactose [cytosol]
   Genes: ECABU_c04330

325. spermidine transport via ABC system (periplasm) (SPMDabcpp), EC 3.6.3.31
   ATP [cytosol] + H2O [cytosol] + Spermidine [periplasm] => ADP [cytosol] + H+ [cytosol] + Phosphate [cytosol] + Spermidine [cytosol]
   Genes: (ECABU_c13400 and ECABU_c13390 and ECABU_c13380 and ECABU_c13370) or (ECABU_c16700 and ECABU_c16710 and ECABU_c16720 and ECABU_c16730)

326. spermidine transport out via proton antiport (periplasm) (SPMDt3pp)
   H+ [periplasm] + Spermidine [cytosol] => H+ [cytosol] + Spermidine [periplasm]
   Genes: ECABU_c17950 and ECABU_c17960

327. L-threonine transport via ABC system (periplasm) (THRabcpp)
   ATP [cytosol] + H2O [cytosol] + L-Threonine [periplasm] => ADP [cytosol] + H+ [cytosol] + Phosphate [cytosol] + L-Threonine [cytosol]
   Genes: ECABU_c38840 and ECABU_c38850 and ECABU_c38870 and ECABU_c38900 and ECABU_c38860

328. L-threonine efflux transport via proton antiport (periplasm) (THRt2pp)
   H+ [periplasm] + L-Threonine [cytosol] => H+ [cytosol] + L-Threonine [periplasm]
   Genes: ECABU_c08560 or ECABU_c43050

329. L-threonine reversible transport via proton symport (periplasm) (THRt2rpp)
   H+ [periplasm] + L-Threonine [periplasm] <=> H+ [cytosol] + L-Threonine [cytosol]
   Genes: ECABU_c35330

330. L-threonine  via sodium symport (periplasm) (THRt4pp)
   Sodium [periplasm] + L-Threonine [periplasm] => Sodium [cytosol] + L-Threonine [cytosol]
   Genes: ECABU_c35080

331. D-arabinose transport via proton antiport (periplasm) (DARBt3ipp)
   D-Arabinose [cytosol] + H+ [periplasm] => D-Arabinose [periplasm] + H+ [cytosol]
   Genes: ECABU_c17540

332. D-arabinose transport via proton symport (periplasm) (DARBt2rpp)
   D-Arabinose [periplasm] + H+ [periplasm] <=> D-Arabinose [cytosol] + H+ [cytosol]
   Genes: ECABU_c31390

333. D-arabinose transport via ABC system (periplasm) (DARBabcpp)
   D-Arabinose [periplasm] + ATP [cytosol] + H2O [cytosol] => ADP [cytosol] + D-Arabinose [cytosol] + H+ [cytosol] + Phosphate [cytosol]
   Genes: ECABU_c21580 and ECABU_c21570 and ECABU_c21560